One subsystem of AGORA2 Paeniclostridium sordellii 8483, a genome-scale metabolic model of Paeniclostridium sordellii 8483, version 2.01: 13 reactions and 11 genes.
Reactions are grouped by the subsystem they have in other AGORA2 strains.

1. 2-oxoglutarate synthase (irreversible)
   CO2 + Reduced ferredoxin + Succinyl-CoA -> 2-Oxoglutarate + CoA + Oxidized ferredoxin + H+  (cytoplasm)
   Genes: Paeniclostridium_sordellii_8483__.RAST.CDS.2373 or Paeniclostridium_sordellii_8483__.RAST.CDS.1893 or Paeniclostridium_sordellii_8483__.RAST.CDS.2375 or Paeniclostridium_sordellii_8483__.RAST.CDS.1895 or Paeniclostridium_sordellii_8483__.RAST.CDS.1894 or Paeniclostridium_sordellii_8483__.RAST.CDS.2374 or Paeniclostridium_sordellii_8483__.RAST.CDS.2372 or Paeniclostridium_sordellii_8483__.RAST.CDS.1892

2. succinate dehyrdogenase, EC 1.3.99.1
   FADH2 + Ubiquinone-8 <-> FAD + Ubiquinol-8  (cytoplasm)
   MetaNetX MNXR84240

3. Aconitase, EC 4.2.1.3
   Citrate <-> Isocitrate  (cytoplasm)
   Rhea 10339; KEGG R01324; MetaNetX MNXR95384

4. Isocitrate Dehydrogenase (NADP), EC 1.1.1.42
   Isocitrate + NADP+ -> 2-Oxoglutarate + CO2 + NADPH  (cytoplasm)

5. citrate synthase, EC 2.3.3.1, 2.3.3.16, 2.3.3.3
   Acetyl-CoA + H2O + Oxaloacetate -> Citrate + CoA + H+  (cytoplasm)

6. fumarate reductase, EC 1.3.99.1
   Fumarate + Menaquinol 8 -> Menaquinone 8 + Succinate  (cytoplasm)
   MetaNetX MNXR26704

7. succinate dehydrogenase, EC 1.3.5.2
   FAD + Succinate <-> FADH2 + Fumarate  (cytoplasm)
   MetaNetX MNXR82874

8. fumarate reductase, EC 1.3.99.1
   2-Demethylmenaquinol 8 + Fumarate -> 2-Demethylmenaquinone 8 + Succinate  (cytoplasm)
   MetaNetX MNXR69006

9. succinate dehydrogenase (irreversible), EC 1.3.5.2
   Ubiquinone-8 + Succinate -> Fumarate + Ubiquinol-8  (cytoplasm)
   MetaNetX MNXR69008

10. fumarate reductase, EC 1.3.99.1
   Fumarate + Ubiquinol-8 -> Ubiquinone-8 + Succinate  (cytoplasm)

11. Fumarase, EC 4.2.1.2
   Fumarate + H2O <-> L-malate  (cytoplasm)
   Genes: Paeniclostridium_sordellii_8483__.RAST.CDS.778 or Paeniclostridium_sordellii_8483__.RAST.CDS.779
   Rhea 12463; KEGG R01082; MetaNetX MNXR99705

12. Malate Dehydrogenase, EC 1.1.1.299, 1.1.1.37
   L-malate + NAD+ <-> H+ + NADH + Oxaloacetate  (cytoplasm)
   Rhea 21435; KEGG R00342; MetaNetX MNXR101439

13. phosphoenolpyruvate carboxykinase, EC 4.1.1.49
   ATP + Oxaloacetate <-> ADP + CO2 + Phosphoenolpyruvate  (cytoplasm)
   Genes: Paeniclostridium_sordellii_8483__.RAST.CDS.1134
   MetaNetX MNXR4383

Genes: Paeniclostridium_sordellii_8483__.RAST.CDS.778, Paeniclostridium_sordellii_8483__.RAST.CDS.779, Paeniclostridium_sordellii_8483__.RAST.CDS.2373, Paeniclostridium_sordellii_8483__.RAST.CDS.1893, Paeniclostridium_sordellii_8483__.RAST.CDS.2375, Paeniclostridium_sordellii_8483__.RAST.CDS.1895, Paeniclostridium_sordellii_8483__.RAST.CDS.1894, Paeniclostridium_sordellii_8483__.RAST.CDS.2374, Paeniclostridium_sordellii_8483__.RAST.CDS.2372, Paeniclostridium_sordellii_8483__.RAST.CDS.1892, Paeniclostridium_sordellii_8483__.RAST.CDS.1134

Subsystem: Citric acid cycle